1386087.3 (emmamglass/PATHGENN): Phenylalanine metabolism
Organism: Neisseria meningitidis LNP21362
6 reactions and 10 genes.
The model file names no subsystems; reactions are grouped by the subsystem or pathway that their identifiers have in BiGG, VMH, KEGG or MetaCyc, so a group may be only a fragment of its pathway.
The model names genes by KEGG entries, such as vei:Veis_0353. These are probably homologs, not this organism's own genes.

1. 2-phenylacetamide amidohydrolase, EC 3.5.1.4
   2-Phenylacetamide + H2O + H+ <=> PACT + NH3  (cytosol)
   Genes: vei:Veis_0353 or lagg:B0E33_10030

2. Phenylacetate-Coa Ligase, EC 6.2.1.30
   ATP + CoA + PACT => Phenylacetyl-CoA + PPi + AMP + 2 H+  (cytosol)
   Genes: dwd:DSCW_47150

3. Caffeoyl-CoA O-methyltransferase, EC 2.1.1.104
   Caffeoyl-CoA + S-Adenosyl-L-methionine <=> Feruloyl-CoA + S-Adenosyl-homocysteine + H+  (cytosol)
   Genes: npu:Npun_R3683

4. Phenylalanine Transaminase, EC 2.6.1.1, 2.6.1.5, 2.6.1.57
   L-Glutamate + Phenylpyruvate <=> 2-Oxoglutarate + L-Phenylalanine  (cytosol)
   Genes: nme:NMB1678 or pmut:DPM13_18890 or nme:NMB0540 or nme:NMB1582

5. 2,3-Dehydroadipyl-Coa Hydratase, EC 4.2.1.17
   (3S)-3-Hydroxyadipyl-CoA <=> 5-Carboxy-2-pentenoyl-CoA + H2O  (cytosol)
   Genes: dex:HWD60_13890

6. Aminephen-Rxn.P, EC 1.4.3.21, 1.4.3.4, 1.4.3.6
   Phenethylamine + H2O + O2 => alpha-Tolualdehyde + NH3 + H2O2  (cytosol)
   Genes: bgz:XH91_30775

Genes: vei:Veis_0353, lagg:B0E33_10030, npu:Npun_R3683, nme:NMB1678, pmut:DPM13_18890, nme:NMB0540, nme:NMB1582, dex:HWD60_13890, bgz:XH91_30775, dwd:DSCW_47150